Metabolic pathways - Alistipes finegoldii (part 2 of 5)
KEGG pathway afd01100
Organism: Alistipes finegoldii (Prokaryotes > Bacteria > Bacteroidota > Alistipes)
Genes are placed on KEGG's reference pathway by orthology. The organism may not use every step.

Coenzyme A biosynthesis, pantothenate => CoA (module M00120, complete in this genome):
2) D-4'-Phosphopantothenate <=> (R)-4'-Phosphopantothenoyl-L-cysteine. CTP + D-4'-Phosphopantothenate + L-Cysteine <=> CMP + Diphosphate + (R)-4'-Phosphopantothenoyl-L-cysteine (R04231, EC 6.3.2.5). Catalysed by phosphopantothenoylcysteine decarboxylase / phosphopantothenate---cysteine ligase: Alfi_0944.
3) (R)-4'-Phosphopantothenoyl-L-cysteine <=> Pantetheine 4'-phosphate. (R)-4'-Phosphopantothenoyl-L-cysteine <=> Pantetheine 4'-phosphate + CO2 (R03269, EC 4.1.1.36). Catalysed by phosphopantothenoylcysteine decarboxylase / phosphopantothenate---cysteine ligase: Alfi_0944.
4) Pantetheine 4'-phosphate <=> Dephospho-CoA. ATP + Pantetheine 4'-phosphate <=> Diphosphate + Dephospho-CoA (R03035, EC 2.7.7.3). Catalysed by pantetheine-phosphate adenylyltransferase: Alfi_0444.
5) Dephospho-CoA <=> CoA. ATP + Dephospho-CoA <=> ADP + CoA (R00130, EC 2.7.1.24). Catalysed by dephospho-CoA kinase: Alfi_2851.

CMP-KDO biosynthesis, ribulose-5P => CMP-KDO (module M00063, complete in this genome):
1) D-Ribulose 5-phosphate <=> D-Arabinose 5-phosphate. D-Arabinose 5-phosphate <=> D-Ribulose 5-phosphate (R01530, EC 5.3.1.13). Catalysed by arabinose-5-phosphate isomerase: Alfi_2461.
2) D-Arabinose 5-phosphate <=> 3-Deoxy-D-manno-octulosonate 8-phosphate. 3-Deoxy-D-manno-octulosonate 8-phosphate + Orthophosphate <=> Phosphoenolpyruvate + D-Arabinose 5-phosphate + H2O (R03254, EC 2.5.1.55). Catalysed by 2-dehydro-3-deoxyphosphooctonate aldolase (KDO 8-P synthase): Alfi_2460.
3) 3-Deoxy-D-manno-octulosonate 8-phosphate <=> 3-Deoxy-D-manno-octulosonate. 3-Deoxy-D-manno-octulosonate 8-phosphate + H2O <=> 3-Deoxy-D-manno-octulosonate + Orthophosphate (R03350, EC 3.1.3.45). Catalysed by 3-deoxy-D-manno-octulosonate 8-phosphate phosphatase (KDO 8-P phosphatase): Alfi_1433.
4) 3-Deoxy-D-manno-octulosonate <=> CMP-3-deoxy-D-manno-octulosonate. CTP + 3-Deoxy-D-manno-octulosonate <=> Diphosphate + CMP-3-deoxy-D-manno-octulosonate (R03351, EC 2.7.7.38). Catalysed by 3-deoxy-manno-octulosonate cytidylyltransferase (CMP-KDO synthetase): Alfi_2459.

Histidine degradation, histidine => N-formiminoglutamate => glutamate (module M00045, complete in this genome):
1) L-Histidine <=> Urocanate. L-Histidine <=> Urocanate + Ammonia (R01168, EC 4.3.1.3). Catalysed by histidine ammonia-lyase: Alfi_1550, Alfi_3021.
2) Urocanate <=> 4-Imidazolone-5-propanoate. 4-Imidazolone-5-propanoate <=> Urocanate + H2O (R02914, EC 4.2.1.49). Catalysed by urocanate hydratase: Alfi_3020.
3) 4-Imidazolone-5-propanoate <=> N-Formimino-L-glutamate. 4-Imidazolone-5-propanoate + H2O <=> N-Formimino-L-glutamate (R02288, EC 3.5.2.7). Catalysed by imidazolonepropionase: Alfi_3022.
4) N-Formimino-L-glutamate <=> N-Formyl-L-glutamate. Reaction R02286. No gene is listed for this step.
5) N-Formyl-L-glutamate <=> L-Glutamate. Reaction R00525. No gene is listed for this step.
  Alternative to steps 4-5: N-Formimino-L-glutamate <=> L-Glutamate. 5-Formiminotetrahydrofolate + L-Glutamate <=> Tetrahydrofolate + N-Formimino-L-glutamate (R02287, EC 2.1.2.5). Catalysed by glutamate formiminotransferase / formiminotetrahydrofolate cyclodeaminase: Alfi_3019.

Isoleucine biosynthesis, pyruvate => 2-oxobutanoate (module M00535, complete in this genome):
1) Pyruvate <=> (R)-2-Methylmalate. Acetyl-CoA + Pyruvate + H2O <=> (R)-2-Methylmalate + CoA (R07399, EC 2.3.3.21). Catalysed by (R)-citramalate synthase: Alfi_1453.
2) (R)-2-Methylmalate <=> 2-Methylmaleate. (R)-2-Methylmalate <=> 2-Methylmaleate + H2O (R03896, EC 4.2.1.35). Catalysed by 3-isopropylmalate/(R)-2-methylmalate dehydratase large subunit: Alfi_1451; 3-isopropylmalate/(R)-2-methylmalate dehydratase small subunit: Alfi_1452.
3) 2-Methylmaleate <=> D-erythro-3-Methylmalate. 2-Methylmaleate + H2O <=> D-erythro-3-Methylmalate (R03898, EC 4.2.1.35). Catalysed by 3-isopropylmalate/(R)-2-methylmalate dehydratase large subunit: Alfi_1451; 3-isopropylmalate/(R)-2-methylmalate dehydratase small subunit: Alfi_1452.
4) D-erythro-3-Methylmalate <=> 2-Oxobutanoate. 2-Oxobutanoate + CO2 + NADH + H+ <=> D-erythro-3-Methylmalate + NAD+ (R00994, EC 1.1.1.85). Catalysed by 3-isopropylmalate dehydrogenase: Alfi_1454.

Glycine cleavage system (module M00621, complete in this genome):
1) Glycine + Lipoylprotein <=> [Protein]-S8-aminomethyldihydrolipoyllysine + CO2 (R03425, EC 1.4.4.2). Catalysed by glycine cleavage system P protein (glycine dehydrogenase): Alfi_1134.
2) [Protein]-S8-aminomethyldihydrolipoyllysine + Tetrahydrofolate <=> Dihydrolipoylprotein + 5,10-Methylenetetrahydrofolate + Ammonia (R04125, EC 2.1.2.10). Catalysed by glycine cleavage system T protein (aminomethyltransferase): Alfi_1990.
3) Dihydrolipoylprotein <=> Lipoylprotein. Dihydrolipoylprotein + NAD+ <=> Lipoylprotein + NADH + H+ (R03815, EC 1.8.1.4). Catalysed by dihydrolipoyl dehydrogenase: Alfi_3291.
4) From the substrate of step 2: Glycine + Tetrahydrofolate <=> Ammonia + 5,10-Methylenetetrahydrofolate. Glycine + Tetrahydrofolate + NAD+ <=> 5,10-Methylenetetrahydrofolate + Ammonia + CO2 + NADH + H+ (R01221, EC 1.4.1.27). Catalysed by glycine cleavage system P protein (glycine dehydrogenase): Alfi_1134; dihydrolipoyl dehydrogenase: Alfi_3291; glycine cleavage system T protein (aminomethyltransferase): Alfi_1990; glycine cleavage system H protein: Alfi_0935.

Leucine biosynthesis, 2-oxoisovalerate => 2-oxoisocaproate (module M00432, complete in this genome):
1) 3-Methyl-2-oxobutanoic acid + Acetyl-CoA <=> alpha-Isopropylmalate. alpha-Isopropylmalate + CoA <=> Acetyl-CoA + 3-Methyl-2-oxobutanoic acid + H2O (R01213, EC 2.3.3.13). Catalysed by 2-isopropylmalate synthase: Alfi_1450.
2) alpha-Isopropylmalate => (2R,3S)-3-Isopropylmalate. alpha-Isopropylmalate <=> 2-Isopropylmaleate + H2O (R03968, EC 4.2.1.33). Catalysed by 3-isopropylmalate/(R)-2-methylmalate dehydratase large subunit: Alfi_1451; 3-isopropylmalate/(R)-2-methylmalate dehydratase small subunit: Alfi_1452. Then: (2R,3S)-3-Isopropylmalate <=> 2-Isopropylmaleate + H2O (R04001, EC 4.2.1.33). Catalysed by 3-isopropylmalate/(R)-2-methylmalate dehydratase large subunit: Alfi_1451; 3-isopropylmalate/(R)-2-methylmalate dehydratase small subunit: Alfi_1452.
3) (2R,3S)-3-Isopropylmalate <=> 4-Methyl-2-oxopentanoate. (2R,3S)-3-Isopropylmalate + NAD+ <=> (2S)-2-Isopropyl-3-oxosuccinate + NADH + H+ (R04426, EC 1.1.1.85). Catalysed by 3-isopropylmalate dehydrogenase: Alfi_1454. Then: 4-Methyl-2-oxopentanoate + CO2 <=> (2S)-2-Isopropyl-3-oxosuccinate (R01652). Non-enzymatic.

Pyruvate oxidation, pyruvate => acetyl-CoA (module M00307, complete in this genome):
1) Pyruvate + Thiamin diphosphate => 2-(alpha-Hydroxyethyl)thiamine diphosphate. Pyruvate + Thiamin diphosphate <=> 2-(alpha-Hydroxyethyl)thiamine diphosphate + CO2 (R00014, EC 2.2.1.6). Catalysed by acetolactate synthase I/II/III large subunit: Alfi_1458; acetolactate synthase I/III small subunit: Alfi_1459.
2) 2-(alpha-Hydroxyethyl)thiamine diphosphate + Enzyme N6-(lipoyl)lysine => [Dihydrolipoyllysine-residue acetyltransferase] S-acetyldihydrolipoyllysine + Thiamin diphosphate. Reaction R03270. No gene is listed for this step.
3) [Dihydrolipoyllysine-residue acetyltransferase] S-acetyldihydrolipoyllysine => Acetyl-CoA + Enzyme N6-(dihydrolipoyl)lysine. Reaction R02569. No gene is listed for this step.
  Alternative to steps 1-3: Pyruvate <=> Acetyl-CoA. Pyruvate + CoA + NAD+ <=> Acetyl-CoA + CO2 + NADH + H+ (R00209, EC 1.2.1.104). Catalysed by dihydrolipoyl dehydrogenase: Alfi_3291. Alternatively: 2 Reduced ferredoxin + Acetyl-CoA + CO2 + 2 H+ <=> 2 Oxidized ferredoxin + Pyruvate + CoA (R01196, EC 1.2.7.1, 1.2.7.11). Catalysed by 2-oxoglutarate/2-oxoacid ferredoxin oxidoreductase subunit alpha: Alfi_0047, Alfi_3271; 2-oxoglutarate/2-oxoacid ferredoxin oxidoreductase subunit beta: Alfi_0048, Alfi_3270; pyruvate-ferredoxin/flavodoxin oxidoreductase: Alfi_0159. Alternatively: Pyruvate + CoA + Oxidized flavodoxin <=> Acetyl-CoA + CO2 + Reduced flavodoxin (R10866, EC 1.2.8.1). Catalysed by pyruvate-ferredoxin/flavodoxin oxidoreductase: Alfi_0159.
4) Enzyme N6-(dihydrolipoyl)lysine <=> Enzyme N6-(lipoyl)lysine. Enzyme N6-(dihydrolipoyl)lysine + NAD+ <=> Enzyme N6-(lipoyl)lysine + NADH + H+ (R07618, EC 1.8.1.4). Catalysed by dihydrolipoyl dehydrogenase: Alfi_3291.

dTDP-L-Rha biosynthesis, Glc-1P => dTDP-L-Rha (module M00793, complete in this genome):
1) D-Glucose 1-phosphate <=> dTDP-glucose. dTTP + D-Glucose 1-phosphate <=> Diphosphate + dTDP-glucose (R02328, EC 2.7.7.24). Catalysed by glucose-1-phosphate thymidylyltransferase: Alfi_1381, Alfi_3009.
2) dTDP-glucose <=> dTDP-4-oxo-6-deoxy-D-glucose. dTDP-glucose <=> dTDP-4-oxo-6-deoxy-D-glucose + H2O (R06513, EC 4.2.1.46). Catalysed by dTDP-glucose 4,6-dehydratase: Alfi_1375, Alfi_3006.
3) dTDP-4-oxo-6-deoxy-D-glucose <=> dTDP-4-dehydro-beta-L-rhamnose (R06514, EC 5.1.3.13). Catalysed by dTDP-4-dehydrorhamnose 3,5-epimerase: Alfi_1379, Alfi_3008.
4) dTDP-4-dehydro-beta-L-rhamnose <=> dTDP-L-rhamnose. dTDP-L-rhamnose + NADP+ <=> dTDP-4-dehydro-beta-L-rhamnose + NADPH + H+ (R02777, EC 1.1.1.133). Catalysed by dTDP-4-dehydrorhamnose reductase: Alfi_1377, Alfi_3007.

Lipoic acid biosynthesis, plants and bacteria, octanoyl-ACP => dihydrolipoyl-E2/H (module M00881, complete in this genome):
1) Octanoyl-[acp] <=> [Lipoyl-carrier protein E2]-N6-octanoyl-L-lysine. Octanoyl-[acp] + Lipoyl-carrier protein E2 <=> [Lipoyl-carrier protein E2]-N6-octanoyl-L-lysine + Acyl-carrier protein (R12427, EC 2.3.1.181). Catalysed by lipoyl(octanoyl) transferase: Alfi_1510.
2) [Lipoyl-carrier protein E2]-N6-octanoyl-L-lysine <=> Enzyme N6-(dihydrolipoyl)lysine. [Lipoyl-carrier protein E2]-N6-octanoyl-L-lysine + [Fe-S] cluster scaffold protein carrying a [4Fe-4S]2+ cluster + 2 S-Adenosyl-L-methionine + 2 Reduced [2Fe-2S] ferredoxin + 8 H+ <=> Enzyme N6-(dihydrolipoyl)lysine + [Fe-S] cluster scaffold protein + 2 Hydrogen sulfide + 4 Fe2+ + 2 L-Methionine + 2 5'-Deoxyadenosine + 2 Oxidized [2Fe-2S] ferredoxin (R12423, EC 2.8.1.8). Catalysed by lipoyl synthase: Alfi_1511.
3) From the substrate of step 1: Octanoyl-[acp] <=> [Glycine cleavage system H]-N6-octanoyl-L-lysine. Octanoyl-[acp] + Glycine cleavage system H <=> [Glycine cleavage system H]-N6-octanoyl-L-lysine + Acyl-carrier protein (R12428, EC 2.3.1.181). Catalysed by lipoyl(octanoyl) transferase: Alfi_1510.
4) [Glycine cleavage system H]-N6-octanoyl-L-lysine <=> Dihydrolipoylprotein. [Glycine cleavage system H]-N6-octanoyl-L-lysine + [Fe-S] cluster scaffold protein carrying a [4Fe-4S]2+ cluster + 2 S-Adenosyl-L-methionine + 2 Reduced [2Fe-2S] ferredoxin + 8 H+ <=> Dihydrolipoylprotein + [Fe-S] cluster scaffold protein + 2 Hydrogen sulfide + 4 Fe2+ + 2 L-Methionine + 2 5'-Deoxyadenosine + 2 Oxidized [2Fe-2S] ferredoxin (R12424, EC 2.8.1.8). Catalysed by lipoyl synthase: Alfi_1511.

Serine biosynthesis, glycerate-3P => serine (module M00020, complete in this genome):
1) 3-Phospho-D-glycerate <=> 3-Phosphonooxypyruvate. 3-Phospho-D-glycerate + NAD+ <=> 3-Phosphonooxypyruvate + NADH + H+ (R01513, EC 1.1.1.95). Catalysed by D-3-phosphoglycerate dehydrogenase / 2-oxoglutarate reductase: Alfi_3274.
2) 3-Phosphonooxypyruvate <=> O-Phospho-L-serine. O-Phospho-L-serine + 2-Oxoglutarate <=> 3-Phosphonooxypyruvate + L-Glutamate (R04173, EC 2.6.1.52). Catalysed by phosphoserine aminotransferase: Alfi_3275.
3) O-Phospho-L-serine <=> L-Serine. O-Phospho-L-serine + H2O <=> L-Serine + Orthophosphate (R00582, EC 3.1.3.3). Catalysed by phosphoserine phosphatase: Alfi_2808.

Proline biosynthesis, glutamate => proline (module M00015, complete in this genome):
1) L-Glutamate <=> L-Glutamyl 5-phosphate. ATP + L-Glutamate <=> ADP + L-Glutamyl 5-phosphate (R00239, EC 2.7.2.11). Catalysed by glutamate 5-kinase: Alfi_0118.
2) L-Glutamyl 5-phosphate <=> L-Glutamate 5-semialdehyde. L-Glutamate 5-semialdehyde + Orthophosphate + NADP+ <=> L-Glutamyl 5-phosphate + NADPH + H+ (R03313, EC 1.2.1.41). Catalysed by glutamate-5-semialdehyde dehydrogenase: Alfi_0119.
3) L-Glutamate 5-semialdehyde <=> (S)-1-Pyrroline-5-carboxylate. L-Glutamate 5-semialdehyde <=> (S)-1-Pyrroline-5-carboxylate + H2O (R03314). Non-enzymatic.
4) (S)-1-Pyrroline-5-carboxylate <=> L-Proline. L-Proline + NADP+ <=> (S)-1-Pyrroline-5-carboxylate + NADPH + H+ (R01251, EC 1.5.1.2). Catalysed by pyrroline-5-carboxylate reductase: Alfi_3287.

Phosphatidylethanolamine (PE) biosynthesis, PA => PS => PE (module M00093, complete in this genome):
1) Phosphatidate <=> CDP-diacylglycerol. CTP + Phosphatidate <=> Diphosphate + CDP-diacylglycerol (R01799, EC 2.7.7.41). Catalysed by phosphatidate cytidylyltransferase: Alfi_2470.
2) CDP-diacylglycerol <=> Phosphatidylserine. CDP-diacylglycerol + L-Serine <=> CMP + Phosphatidylserine (R01800, EC 2.7.8.8). Catalysed by CDP-diacylglycerol---serine O-phosphatidyltransferase: Alfi_2358.
3) Phosphatidylserine <=> Phosphatidylethanolamine. Phosphatidylserine <=> Phosphatidylethanolamine + CO2 (R02055, EC 4.1.1.65). Catalysed by phosphatidylserine decarboxylase: Alfi_2471.

GDP-Man biosynthesis, Fru-6P => GDP-Man (module M01000, complete in this genome):
1) D-Fructose 6-phosphate <=> D-Mannose 6-phosphate. D-Mannose 6-phosphate <=> D-Fructose 6-phosphate (R00772, EC 5.3.1.8). Catalysed by mannose-6-phosphate isomerase: Alfi_2565.
2) D-Mannose 6-phosphate <=> D-Mannose 1-phosphate (R01818, EC 5.4.2.8). Catalysed by phosphomannomutase: Alfi_3097.
3) D-Mannose 1-phosphate <=> GDP-mannose. GTP + D-Mannose 1-phosphate <=> Diphosphate + GDP-mannose (R00885, EC 2.7.7.13). Catalysed by mannose-1-phosphate guanylyltransferase: Alfi_2357.

CAM (Crassulacean acid metabolism), light (module M00169, complete in this genome):
1) (S)-Malate <=> Pyruvate + CO2. (S)-Malate + NADP+ <=> Pyruvate + CO2 + NADPH + H+ (R00216, EC 1.1.1.40). Catalysed by malate dehydrogenase (oxaloacetate-decarboxylating)(NADP+): Alfi_2515.
2) Pyruvate <=> Phosphoenolpyruvate. ATP + Pyruvate + Orthophosphate <=> AMP + Phosphoenolpyruvate + Diphosphate (R00206, EC 2.7.9.1). Catalysed by pyruvate, orthophosphate dikinase: Alfi_0243.

Glycogen degradation, glycogen => glucose-6P (module M00855, complete in this genome):
1) Starch <=> D-Glucose 1-phosphate. Starch + Orthophosphate <=> Amylose + D-Glucose 1-phosphate (R02111, EC 2.4.1.1). Catalysed by 4-alpha-glucanotransferase: Alfi_1942, Alfi_2354; pullulanase: Alfi_1778; glycogen phosphorylase/synthase: Alfi_1237.
2) D-Glucose 1-phosphate <=> D-Glucose 6-phosphate (R08639, EC 5.4.2.2). Catalysed by phosphoglucomutase: Alfi_3304.

KDO2-lipid A biosynthesis, Raetz pathway, LpxL-LpxM type (module M00060, partly present):
1) UDP-N-acetyl-alpha-D-glucosamine <=> UDP-3-O-(3-hydroxytetradecanoyl)-N-acetylglucosamine. (3R)-3-Hydroxytetradecanoyl-[acyl-carrier protein] + UDP-N-acetyl-alpha-D-glucosamine <=> Acyl-carrier protein + UDP-3-O-(3-hydroxytetradecanoyl)-N-acetylglucosamine (R04567, EC 2.3.1.129). Catalysed by UDP-N-acetylglucosamine acyltransferase: Alfi_0084.
2) UDP-3-O-(3-hydroxytetradecanoyl)-N-acetylglucosamine <=> UDP-3-O-(3-hydroxytetradecanoyl)-D-glucosamine. UDP-3-O-(3-hydroxytetradecanoyl)-N-acetylglucosamine + H2O <=> UDP-3-O-(3-hydroxytetradecanoyl)-D-glucosamine + Acetate (R04587, EC 3.5.1.108). Catalysed by UDP-3-O-[3-hydroxymyristoyl] N-acetylglucosamine deacetylase / 3-hydroxyacyl-[acyl-carrier-protein] dehydratase: Alfi_0083.
3) UDP-3-O-(3-hydroxytetradecanoyl)-D-glucosamine <=> UDP-2,3-bis(3-hydroxytetradecanoyl)glucosamine. UDP-3-O-(3-hydroxytetradecanoyl)-D-glucosamine + (3R)-3-Hydroxytetradecanoyl-[acyl-carrier protein] <=> UDP-2,3-bis(3-hydroxytetradecanoyl)glucosamine + Acyl-carrier protein (R04550, EC 2.3.1.191). Catalysed by UDP-3-O-[3-hydroxymyristoyl] glucosamine N-acyltransferase: Alfi_0445.
4) UDP-2,3-bis(3-hydroxytetradecanoyl)glucosamine <=> Lipid X. UDP-2,3-bis(3-hydroxytetradecanoyl)glucosamine + H2O <=> UMP + Lipid X (R04549, EC 3.6.1.54). Catalysed by UDP-2,3-diacylglucosamine hydrolase: Alfi_2084.
5) UDP-2,3-bis(3-hydroxytetradecanoyl)glucosamine + Lipid X <=> Lipid A disaccharide. UDP-2,3-bis(3-hydroxytetradecanoyl)glucosamine + Lipid X <=> UDP + Lipid A disaccharide (R04606, EC 2.4.1.182). Catalysed by lipid-A-disaccharide synthase: Alfi_1617.
6) Lipid A disaccharide <=> 2,3,2'3'-Tetrakis(3-hydroxytetradecanoyl)-D-glucosaminyl-1,6-beta-D-glucosamine 1,4'-bisphosphate. ATP + Lipid A disaccharide <=> ADP + 2,3,2'3'-Tetrakis(3-hydroxytetradecanoyl)-D-glucosaminyl-1,6-beta-D-glucosamine 1,4'-bisphosphate (R04657, EC 2.7.1.130). Catalysed by tetraacyldisaccharide 4'-kinase: Alfi_2490.
7) 2,3,2'3'-Tetrakis(3-hydroxytetradecanoyl)-D-glucosaminyl-1,6-beta-D-glucosamine 1,4'-bisphosphate <=> 3-Deoxy-D-manno-octulosonyl-lipid IV(A). 2,3,2'3'-Tetrakis(3-hydroxytetradecanoyl)-D-glucosaminyl-1,6-beta-D-glucosamine 1,4'-bisphosphate + CMP-3-deoxy-D-manno-octulosonate <=> 3-Deoxy-D-manno-octulosonyl-lipid IV(A) + CMP (R04658, EC 2.4.99.12). Catalysed by 3-deoxy-D-manno-octulosonic-acid transferase: Alfi_0259.
8) 3-Deoxy-D-manno-octulosonyl-lipid IV(A) <=> KDO2-lipid IVA. 3-Deoxy-D-manno-octulosonyl-lipid IV(A) + CMP-3-deoxy-D-manno-octulosonate <=> KDO2-lipid IVA + CMP (R05074, EC 2.4.99.13). Catalysed by 3-deoxy-D-manno-octulosonic-acid transferase: Alfi_0259.
9) KDO2-lipid IVA <=> Lauroyl-KDO2-lipid IV(A). Dodecanoyl-[acyl-carrier protein] + KDO2-lipid IVA <=> Lauroyl-KDO2-lipid IV(A) + Acyl-carrier protein (R05146, EC 2.3.1.241). Catalysed by Kdo2-lipid IVA lauroyltransferase/acyltransferase: Alfi_2672.
10) Lauroyl-KDO2-lipid IV(A) <=> KDO2-lipid A. Reaction R05075. No gene is listed for this step.

Lysine biosynthesis, succinyl-DAP pathway, aspartate => lysine (module M00016, partly present):
1) L-Aspartate <=> 4-Phospho-L-aspartate. Reaction R00480 (Alfi_0907), as in step 1 of module M00527.
2) 4-Phospho-L-aspartate <=> L-Aspartate 4-semialdehyde. Reaction R02291 (Alfi_0902), as in step 2 of module M00527.
3) L-Aspartate 4-semialdehyde <=> (2S,4S)-4-Hydroxy-2,3,4,5-tetrahydrodipicolinate. Reaction R10147 (Alfi_2891), as in step 3 of module M00527.
4) (2S,4S)-4-Hydroxy-2,3,4,5-tetrahydrodipicolinate <=> 2,3,4,5-Tetrahydrodipicolinate. Reaction R04198 (Alfi_3295), as in step 4 of module M00527. Alternatively: Reaction R04199 (Alfi_3295), as in step 4 of module M00527.
5) 2,3,4,5-Tetrahydrodipicolinate <=> N-Succinyl-2-L-amino-6-oxoheptanedioate. Succinyl-CoA + 2,3,4,5-Tetrahydrodipicolinate + H2O <=> CoA + N-Succinyl-2-L-amino-6-oxoheptanedioate (R04365, EC 2.3.1.117). Catalysed by 2,3,4,5-tetrahydropyridine-2,6-dicarboxylate N-succinyltransferase: Alfi_0910.
6) N-Succinyl-2-L-amino-6-oxoheptanedioate <=> N-Succinyl-LL-2,6-diaminoheptanedioate. N-Succinyl-LL-2,6-diaminoheptanedioate + 2-Oxoglutarate <=> N-Succinyl-2-L-amino-6-oxoheptanedioate + L-Glutamate (R04475, EC 2.6.1.17). Catalysed by acetylornithine/N-succinyldiaminopimelate aminotransferase: Alfi_1681.
7) N-Succinyl-LL-2,6-diaminoheptanedioate <=> LL-2,6-Diaminoheptanedioate. Reaction R02734. No gene is listed for this step.
8) LL-2,6-Diaminoheptanedioate <=> meso-2,6-Diaminoheptanedioate. Reaction R02735 (Alfi_1957), as in step 6 of module M00527.
9) meso-2,6-Diaminoheptanedioate <=> L-Lysine. Reaction R00451 (Alfi_3178), as in step 7 of module M00527.

De novo pyrimidine biosynthesis, glutamine (+ PRPP) => UMP (module M00051, partly present):
1) L-Glutamine <=> Carbamoyl phosphate. 2 ATP + L-Glutamine + HCO3- + H2O <=> 2 ADP + Orthophosphate + L-Glutamate + Carbamoyl phosphate (R00575, EC 6.3.5.5). Catalysed by carbamoyl-phosphate synthase large subunit: Alfi_2309; carbamoyl-phosphate synthase small subunit: Alfi_2308.
2) Carbamoyl phosphate <=> N-Carbamoyl-L-aspartate. Carbamoyl phosphate + L-Aspartate <=> Orthophosphate + N-Carbamoyl-L-aspartate (R01397, EC 2.1.3.2). Catalysed by aspartate carbamoyltransferase catalytic subunit: Alfi_2315.
3) N-Carbamoyl-L-aspartate <=> (S)-Dihydroorotate. (S)-Dihydroorotate + H2O <=> N-Carbamoyl-L-aspartate (R01993, EC 3.5.2.3). Catalysed by dihydroorotase: Alfi_2307.
4) (S)-Dihydroorotate <=> Orotate. (S)-Dihydroorotate + Fumarate <=> Orotate + Succinate (R01867, EC 1.3.98.1). Catalysed by dihydroorotate dehydrogenase (fumarate): Alfi_1991. Alternatively: (S)-Dihydroorotate + Quinone <=> Orotate + Hydroquinone (R01868, EC 1.3.5.2). Catalysed by dihydroorotate dehydrogenase: Alfi_2025. Alternatively: (S)-Dihydroorotate + NAD+ <=> Orotate + H+ + NADH (R01869, EC 1.3.1.14). Catalysed by dihydroorotate dehydrogenase electron transfer subunit: Alfi_2310; dihydroorotate dehydrogenase (NAD+) catalytic subunit: Alfi_2311.
5) Orotate + 5-Phospho-alpha-D-ribose 1-diphosphate <=> Orotidine 5'-phosphate. Orotidine 5'-phosphate + Diphosphate <=> Orotate + 5-Phospho-alpha-D-ribose 1-diphosphate (R01870, EC 2.4.2.10). Catalysed by orotate phosphoribosyltransferase: Alfi_2314.
6) Orotidine 5'-phosphate <=> UMP. Orotidine 5'-phosphate <=> UMP + CO2 (R00965, EC 4.1.1.23). Catalysed by orotidine-5'-phosphate decarboxylase: Alfi_2312.

Methionine biosynthesis, aspartate => homoserine => methionine (module M00017, partly present):
1) L-Aspartate <=> 4-Phospho-L-aspartate. Reaction R00480 (Alfi_0907), as in step 1 of module M00527.
2) 4-Phospho-L-aspartate <=> L-Aspartate 4-semialdehyde. Reaction R02291 (Alfi_0902), as in step 2 of module M00527.
3) L-Aspartate 4-semialdehyde <=> L-Homoserine. Reaction R01773 (Alfi_3251), as in step 3 of module M00018. Alternatively: Reaction R01775 (Alfi_3251), as in step 3 of module M00018.
4) L-Homoserine <=> O-Succinyl-L-homoserine. Succinyl-CoA + L-Homoserine <=> CoA + O-Succinyl-L-homoserine (R01777, EC 2.3.1.46). Catalysed by homoserine O-acetyltransferase/O-succinyltransferase: Alfi_3250.
5) O-Succinyl-L-homoserine <=> L-Cystathionine. Reaction R03260. No gene is listed for this step.
6) From the product of step 3: L-Homoserine <=> O-Phospho-L-homoserine. Reaction R01771 (Alfi_1456), as in step 4 of module M00018.
7) O-Phospho-L-homoserine <=> L-Cystathionine. Reaction R13363. No gene is listed for this step.
8) L-Cystathionine <=> L-Homocysteine. L-Cystathionine + H2O <=> L-Homocysteine + Ammonia + Pyruvate (R01286, EC 4.4.1.13). Catalysed by cysteine-S-conjugate beta-lyase: Alfi_3028.
9) L-Homocysteine <=> L-Methionine. 5-Methyltetrahydrofolate + L-Homocysteine <=> Tetrahydrofolate + L-Methionine (R00946, EC 2.1.1.13). Catalysed by 5-methyltetrahydrofolate--homocysteine methyltransferase: Alfi_0414.

C5 isoprenoid biosynthesis, non-mevalonate pathway (module M00096, partly present):
1) D-Glyceraldehyde 3-phosphate + Pyruvate <=> 1-Deoxy-D-xylulose 5-phosphate. Pyruvate + D-Glyceraldehyde 3-phosphate <=> 1-Deoxy-D-xylulose 5-phosphate + CO2 (R05636, EC 2.2.1.7). Catalysed by 1-deoxy-D-xylulose-5-phosphate synthase: Alfi_1230.
2) 1-Deoxy-D-xylulose 5-phosphate <=> 2-C-Methyl-D-erythritol 4-phosphate. 2-C-Methyl-D-erythritol 4-phosphate + NADP+ <=> 1-Deoxy-D-xylulose 5-phosphate + NADPH + H+ (R05688, EC 1.1.1.267). Catalysed by 1-deoxy-D-xylulose-5-phosphate reductoisomerase: Alfi_2864.
3) 2-C-Methyl-D-erythritol 4-phosphate <=> 4-(Cytidine 5'-diphospho)-2-C-methyl-D-erythritol. 2-C-Methyl-D-erythritol 4-phosphate + CTP <=> 4-(Cytidine 5'-diphospho)-2-C-methyl-D-erythritol + Diphosphate (R05633, EC 2.7.7.60). Catalysed by 2-C-methyl-D-erythritol 4-phosphate cytidylyltransferase: Alfi_2487.
4) 4-(Cytidine 5'-diphospho)-2-C-methyl-D-erythritol <=> 2-Phospho-4-(cytidine 5'-diphospho)-2-C-methyl-D-erythritol. 4-(Cytidine 5'-diphospho)-2-C-methyl-D-erythritol + ATP <=> 2-Phospho-4-(cytidine 5'-diphospho)-2-C-methyl-D-erythritol + ADP (R05634, EC 2.7.1.148). Catalysed by 4-diphosphocytidyl-2-C-methyl-D-erythritol kinase: Alfi_2503.
5) 2-Phospho-4-(cytidine 5'-diphospho)-2-C-methyl-D-erythritol <=> 2-C-Methyl-D-erythritol 2,4-cyclodiphosphate. 2-Phospho-4-(cytidine 5'-diphospho)-2-C-methyl-D-erythritol <=> 2-C-Methyl-D-erythritol 2,4-cyclodiphosphate + CMP (R05637, EC 4.6.1.12). Catalysed by 2-C-methyl-D-erythritol 2,4-cyclodiphosphate synthase: Alfi_2797.
6) 2-C-Methyl-D-erythritol 2,4-cyclodiphosphate <=> 1-Hydroxy-2-methyl-2-butenyl 4-diphosphate. 2-C-Methyl-D-erythritol 2,4-cyclodiphosphate + 2 Reduced ferredoxin <=> 1-Hydroxy-2-methyl-2-butenyl 4-diphosphate + H2O + 2 Oxidized ferredoxin (R08689, EC 1.17.7.1). Catalysed by (E)-4-hydroxy-3-methylbut-2-enyl-diphosphate synthase: Alfi_1263. Alternatively: 1-Hydroxy-2-methyl-2-butenyl 4-diphosphate + H2O + Oxidized flavodoxin <=> 2-C-Methyl-D-erythritol 2,4-cyclodiphosphate + Reduced flavodoxin (R10859, EC 1.17.7.3). Catalysed by (E)-4-hydroxy-3-methylbut-2-enyl-diphosphate synthase: Alfi_1263.
7) 1-Hydroxy-2-methyl-2-butenyl 4-diphosphate <=> Isopentenyl diphosphate. 1-Hydroxy-2-methyl-2-butenyl 4-diphosphate + 2 Reduced ferredoxin + 2 H+ <=> Isopentenyl diphosphate + 2 Oxidized ferredoxin + H2O (R05884, EC 1.17.7.4). Catalysed by 4-hydroxy-3-methylbut-2-en-1-yl diphosphate reductase: Alfi_1331.
8) Isopentenyl diphosphate <=> Dimethylallyl diphosphate. Reaction R01123. No gene is listed for this step.

Reductive citrate cycle (Arnon-Buchanan cycle) (module M00173, partly present):
1) Acetyl-CoA <=> Pyruvate. Reaction R01196 (Alfi_0047, Alfi_3271, Alfi_0048, Alfi_3270, Alfi_0159), as in the alternative to steps 1-3 of module M00307. Alternatively: Reaction R10866 (Alfi_0159), as in the alternative to steps 1-3 of module M00307.
2) Pyruvate <=> Phosphoenolpyruvate. Reaction R00206 (Alfi_0243), as in step 2 of module M00169.
3) Phosphoenolpyruvate <=> Oxaloacetate. Reaction R00345. No gene is listed for this step.
  Alternative to steps 2-3: Pyruvate <=> Oxaloacetate. ATP + Pyruvate + HCO3- <=> ADP + Orthophosphate + Oxaloacetate (R00344, EC 6.4.1.1). Catalysed by pyruvate carboxylase subunit B: Alfi_2971.
4) Oxaloacetate <=> (S)-Malate. (S)-Malate + NAD+ <=> Oxaloacetate + NADH + H+ (R00342, EC 1.1.1.37). Catalysed by malate dehydrogenase: Alfi_0936, Alfi_1169.
5) (S)-Malate <=> Fumarate. (S)-Malate <=> Fumarate + H2O (R01082, EC 4.2.1.2). Catalysed by fumarate hydratase, class I: Alfi_1174.
6) Fumarate <=> Succinate. Quinone + Succinate <=> Hydroquinone + Fumarate (R02164, EC 1.3.5.1). Catalysed by succinate dehydrogenase flavoprotein subunit: Alfi_2237; succinate dehydrogenase iron-sulfur subunit: Alfi_2236; succinate dehydrogenase cytochrome b subunit: Alfi_2238.
7) Succinate <=> Succinyl-CoA. Reaction R00405. No gene is listed for this step.
8) Succinyl-CoA <=> 2-Oxoglutarate. 2 Reduced ferredoxin + Succinyl-CoA + CO2 + 2 H+ <=> 2 Oxidized ferredoxin + 2-Oxoglutarate + CoA (R01197, EC 1.2.7.11, 1.2.7.3). Catalysed by 2-oxoglutarate/2-oxoacid ferredoxin oxidoreductase subunit alpha: Alfi_0047, Alfi_3271; 2-oxoglutarate/2-oxoacid ferredoxin oxidoreductase subunit beta: Alfi_0048, Alfi_3270; 2-oxoglutarate ferredoxin oxidoreductase subunit delta: Alfi_3272; 2-oxoglutarate ferredoxin oxidoreductase subunit gamma: Alfi_3269.
9) 2-Oxoglutarate <=> Isocitrate. Reaction R00267. No gene is listed for this step.
10) Isocitrate <=> cis-Aconitate. Reaction R01900. No gene is listed for this step.
11) cis-Aconitate <=> Citrate. Reaction R01325. No gene is listed for this step.
12) Citrate <=> (3S)-Citryl-CoA. Reaction R01322. No gene is listed for this step.
13) (3S)-Citryl-CoA <=> Oxaloacetate + Acetyl-CoA. Reaction R00354. No gene is listed for this step.

Pimeloyl-ACP biosynthesis, BioC-BioH pathway, malonyl-ACP => pimeloyl-ACP (module M00572, partly present):
1) Malonyl-[acyl-carrier protein] <=> Malonyl-[acp] methyl ester. Reaction R09543. No gene is listed for this step.
2) Malonyl-[acp] methyl ester <=> 3-Ketoglutaryl-[acp] methyl ester. Malonyl-[acp] methyl ester + Malonyl-[acyl-carrier protein] <=> 3-Ketoglutaryl-[acp] methyl ester + CO2 + Acyl-carrier protein (R10115, EC 2.3.1.179, 2.3.1.41). Catalysed by 3-oxoacyl-[acyl-carrier-protein] synthase I: Alfi_1540, Alfi_1542, Alfi_1548; 3-oxoacyl-[acyl-carrier-protein] synthase II: Alfi_0254.
3) 3-Ketoglutaryl-[acp] methyl ester <=> 3-Hydroxyglutaryl-[acp] methyl ester. 3-Ketoglutaryl-[acp] methyl ester + NADPH + H+ <=> 3-Hydroxyglutaryl-[acp] methyl ester + NADP+ (R10116, EC 1.1.1.100). Catalysed by 3-oxoacyl-[acyl-carrier protein] reductase: Alfi_1549, Alfi_3068.
4) 3-Hydroxyglutaryl-[acp] methyl ester <=> Enoylglutaryl-[acp] methyl ester. 3-Hydroxyglutaryl-[acp] methyl ester <=> Enoylglutaryl-[acp] methyl ester + H2O (R10117, EC 4.2.1.59). Catalysed by 3-hydroxyacyl-[acyl-carrier-protein] dehydratase: Alfi_1536.
5) Enoylglutaryl-[acp] methyl ester <=> Glutaryl-[acp] methyl ester. Enoylglutaryl-[acp] methyl ester + NADPH + H+ <=> Glutaryl-[acp] methyl ester + NADP+ (R10118, EC 1.3.1.10). Catalysed by enoyl-[acyl-carrier protein] reductase I: Alfi_2059.
6) Glutaryl-[acp] methyl ester <=> 3-Ketopimeloyl-[acp] methyl ester. Glutaryl-[acp] methyl ester + Malonyl-[acyl-carrier protein] <=> 3-Ketopimeloyl-[acp] methyl ester + CO2 + Acyl-carrier protein (R10119, EC 2.3.1.179, 2.3.1.41). Catalysed by 3-oxoacyl-[acyl-carrier-protein] synthase I: Alfi_1540, Alfi_1542, Alfi_1548; 3-oxoacyl-[acyl-carrier-protein] synthase II: Alfi_0254.
7) 3-Ketopimeloyl-[acp] methyl ester <=> 3-Hydroxypimeloyl-[acp] methyl ester. 3-Ketopimeloyl-[acp] methyl ester + NADPH + H+ <=> 3-Hydroxypimeloyl-[acp] methyl ester + NADP+ (R10120, EC 1.1.1.100). Catalysed by 3-oxoacyl-[acyl-carrier protein] reductase: Alfi_1549, Alfi_3068.
8) 3-Hydroxypimeloyl-[acp] methyl ester <=> Enoylpimeloyl-[acp] methyl ester. 3-Hydroxypimeloyl-[acp] methyl ester <=> Enoylpimeloyl-[acp] methyl ester + H2O (R10121, EC 4.2.1.59). Catalysed by 3-hydroxyacyl-[acyl-carrier-protein] dehydratase: Alfi_1536.
9) Enoylpimeloyl-[acp] methyl ester <=> Pimeloyl-[acyl-carrier protein] methyl ester. Enoylpimeloyl-[acp] methyl ester + NADPH + H+ <=> Pimeloyl-[acyl-carrier protein] methyl ester + NADP+ (R10122, EC 1.3.1.10). Catalysed by enoyl-[acyl-carrier protein] reductase I: Alfi_2059.
10) Pimeloyl-[acyl-carrier protein] methyl ester <=> Pimeloyl-[acyl-carrier protein]. Reaction R09725. No gene is listed for this step.

Riboflavin biosynthesis, plants and bacteria, GTP => riboflavin/FMN/FAD (module M00125, partly present):
1) GTP <=> 2,5-Diamino-6-(5-phospho-D-ribosylamino)pyrimidin-4(3H)-one. GTP + 4 H2O <=> Formate + 2,5-Diamino-6-(5-phospho-D-ribosylamino)pyrimidin-4(3H)-one + 2 Orthophosphate (R00425, EC 3.5.4.25). Catalysed by 3,4-dihydroxy 2-butanone 4-phosphate synthase / GTP cyclohydrolase II: Alfi_3265.
2) 2,5-Diamino-6-(5-phospho-D-ribosylamino)pyrimidin-4(3H)-one <=> 5-Amino-6-(5'-phosphoribosylamino)uracil. Reaction R03459. No gene is listed for this step.
3) 5-Amino-6-(5'-phosphoribosylamino)uracil <=> 5-Amino-6-(5'-phospho-D-ribitylamino)uracil. Reaction R03458. No gene is listed for this step.
4) 5-Amino-6-(5'-phospho-D-ribitylamino)uracil <=> 5-Amino-6-(1-D-ribitylamino)uracil. Reaction R07280. No gene is listed for this step.
5) New starting compound: D-Ribulose 5-phosphate <=> L-3,4-Dihydroxybutan-2-one 4-phosphate. D-Ribulose 5-phosphate <=> L-3,4-Dihydroxybutan-2-one 4-phosphate + Formate (R07281, EC 4.1.99.12). Catalysed by 3,4-dihydroxy 2-butanone 4-phosphate synthase / GTP cyclohydrolase II: Alfi_3265.
